One subsystem of Path2Models BMID000000141051, a genome-scale metabolic model of Burkholderia cenocepacia (strain MC0-3): 27 reactions and 102 genes.
The model assigns no subsystems; reactions are grouped by the KEGG pathway of their KEGG reaction, so a group may be only a fragment of its pathway. Arrows are two-way because the pipeline did not curate directions.

1. (S)-3-Hydroxybutanoyl-CoA hydro-lyase, EC 4.2.1.-, 4.2.1.116, 4.2.1.17, 4.2.1.55
   H2O + crotonoyl-CoA(4-) <=> (S)-3-hydroxybutanoyl-CoA(4-)  (intracellular)
   Genes: Bcenmc03_0516 or Bcenmc03_2926 or Bcenmc03_6834 or Bcenmc03_6879 or MetaCyc_GHD9_6901_MONOMER or MetaCyc_GHD9_6921_MONOMER or MetaCyc_GHD9_6922_MONOMER or MetaCyc_GHD9_6926_MONOMER or MetaCyc_GHD9_6933_MONOMER or MetaCyc_GHD9_6934_MONOMER or MetaCyc_GHD9_6935_MONOMER or MetaCyc_GHD9_6941_MONOMER or MetaCyc_GHD9_6966_MONOMER or MetaCyc_GHD9_6967_MONOMER or MetaCyc_GHD9_6978_MONOMER or MetaCyc_GHD9_6989_MONOMER or MetaCyc_GHD9_6990_MONOMER or MetaCyc_GHD9_6995_MONOMER or MetaCyc_GHD9_3522_MONOMER or MetaCyc_GHD9_4043_MONOMER or MetaCyc_GHD9_4841_MONOMER or MetaCyc_GHD9_4843_MONOMER or MetaCyc_GHD9_5117_MONOMER or MetaCyc_GHD9_5410_MONOMER or MetaCyc_GHD9_5411_MONOMER or MetaCyc_GHD9_5858_MONOMER or MetaCyc_GHD9_529_MONOMER or MetaCyc_GHD9_532_MONOMER or MetaCyc_GHD9_2318_MONOMER or MetaCyc_GHD9_2818_MONOMER or MetaCyc_GHD9_3000_MONOMER

2. (S)-3-Hydroxybutanoyl-CoA:NAD+ oxidoreductase, EC 1.1.1.157, 1.1.1.211, 1.1.1.35
   H(+) + NADH(2-) + acetoacetyl-CoA(4-) <=> (S)-3-hydroxybutanoyl-CoA(4-) + NAD(+)  (intracellular)
   Genes: Bcenmc03_1929 or Bcenmc03_2747 or Bcenmc03_2890 or Bcenmc03_3893 or Bcenmc03_5234 or Bcenmc03_5774 or Bcenmc03_6769

3. (S)-3-Hydroxybutanoyl-CoA:NADP+ oxidoreductase, EC 1.1.1.157, 1.1.1.35
   H(+) + acetoacetyl-CoA(4-) + NADPH <=> (S)-3-hydroxybutanoyl-CoA(4-) + NADP(+)  (intracellular)
   Genes: Bcenmc03_3893 or Bcenmc03_5234 or Bcenmc03_5774 or Bcenmc03_6769 or Bcenmc03_1929 or Bcenmc03_2747 or Bcenmc03_2890

4. Succinate-semialdehyde:NADP+ oxidoreductase, EC 1.2.1.16, 1.2.1.79
   2 H(+) + succinate(2-) + NADPH <=> 4-oxobutanoate + H2O + NADP(+)  (intracellular)
   Genes: Bcenmc03_4908 or Bcenmc03_5948 or Bcenmc03_6284 or MetaCyc_GHD9_4986_MONOMER

5. (R)-3-Hydroxybutanoyl-CoA:NADP+ oxidoreductase, EC 1.1.1.36
   H(+) + acetoacetyl-CoA(4-) + NADPH <=> (R)-3-hydroxybutanoyl-CoA(4-) + NADP(+)  (intracellular)
   Genes: Bcenmc03_1813 or Bcenmc03_2782

6. R04254, EC 2.3.1.-
   CoA + poly(3-hydroxybutyrate) <=> (R)-3-hydroxybutanoyl-CoA(4-)  (intracellular)
   Genes: Bcenmc03_1815

7. (3R)-3-Hydroxybutanoyl-CoA hydro-lyase, EC 1.1.1.36, 4.2.1.55
   H2O + crotonoyl-CoA(4-) <=> (R)-3-hydroxybutanoyl-CoA(4-)  (intracellular)

8. R03545, EC 1.1.1.-
   H(+) + butanal + NADPH <=> butan-1-ol + NADP(+)  (intracellular)

9. R03544, EC 1.1.1.-
   H(+) + NADH(2-) + butanal <=> butan-1-ol + NAD(+)  (intracellular)

10. (R)-3-Hydroxybutanoate:NAD+ oxidoreductase, EC 1.1.1.30
   (R)-3-hydroxybutanoate + NAD(+) <=> H(+) + NADH(2-) + acetoacetate  (intracellular)
   Genes: Bcenmc03_2236 or Bcenmc03_4526 or MetaCyc_GHD9_4604_MONOMER or MetaCyc_GHD9_2298_MONOMER

11. (S)-3-hydroxy-3-methylglutaryl-CoA acetoacetate-lyase (acetyl-CoA-forming), EC 4.1.3.4
   acetoacetate + acetyl-CoA(4-) <=> (3S)-3-hydroxy-3-methylglutaryl-CoA(5-)  (intracellular)
   Genes: Bcenmc03_1664 or Bcenmc03_2980 or Bcenmc03_4804 or MetaCyc_GHD9_3054_MONOMER

12. succinyl-CoA:acetoacetate CoA-transferase, EC 2.8.3.5
   acetoacetate + succinyl-CoA(5-) <=> acetoacetyl-CoA(4-) + succinate(2-)  (intracellular)
   Genes: Bcenmc03_1443 or Bcenmc03_1444

13. Acetyl-CoA:acetyl-CoA C-acetyltransferase, EC 2.3.1.16, 2.3.1.9
   CoA + acetoacetyl-CoA(4-) <=> 2 acetyl-CoA(4-)  (intracellular)
   Genes: Bcenmc03_0514 or Bcenmc03_1814 or Bcenmc03_1927 or Bcenmc03_2783 or Bcenmc03_6708 or Bcenmc03_6768 or Bcenmc03_6898

14. Acetyl-CoA:formate C-acetyltransferase, EC 1.97.1.4, 2.3.1.54
   CoA + pyruvate <=> acetyl-CoA(4-) + formate  (intracellular)
   Genes: Bcenmc03_1219 or Bcenmc03_1486 or Bcenmc03_1861 or Bcenmc03_1862 or Bcenmc03_1863 or Bcenmc03_2153 or Bcenmc03_2154 or Bcenmc03_2155 or Bcenmc03_6874 or Bcenmc03_6875 or Bcenmc03_6877

15. pyruvate:ferredoxin 2-oxidoreductase (CoA-acetylating), EC 1.2.7.-, 1.2.7.1
   H(+) + CO(2) + reduced ferredoxin + acetyl-CoA(4-) <=> CoA + oxidized ferredoxin + pyruvate  (intracellular)
   Genes: Bcenmc03_1219 or Bcenmc03_1486 or Bcenmc03_1861 or Bcenmc03_1862 or Bcenmc03_1863 or Bcenmc03_2153 or Bcenmc03_2154 or Bcenmc03_2155 or Bcenmc03_6874 or Bcenmc03_6875 or Bcenmc03_6877

16. pyruvate:pyruvate acetaldehydetransferase (decarboxylating), EC 2.2.1.6, 4.1.3.18
   H(+) + 2 pyruvate <=> CO(2) + 2-acetyllactate  (intracellular)
   Genes: Bcenmc03_0152 or Bcenmc03_2287 or Bcenmc03_2288 or Bcenmc03_3741 or Bcenmc03_6968 or MetaCyc_GHD9_3818_MONOMER or MetaCyc_GHD9_2355_MONOMER or MetaCyc_GHD9_2356_MONOMER

17. (R)-Malate:NAD+ oxidoreductase (decarboxylating), EC 1.1.1.83
   (R)-malate(2-) + NAD(+) <=> NADH(2-) + CO(2) + pyruvate  (intracellular)
   Genes: Bcenmc03_3812 or Bcenmc03_4532

18. Succinate-semialdehyde:NAD+ oxidoreductase, EC 1.2.1.16, 1.2.1.24
   2 H(+) + NADH(2-) + succinate(2-) <=> 4-oxobutanoate + H2O + NAD(+)  (intracellular)
   Genes: Bcenmc03_4908 or Bcenmc03_5948 or Bcenmc03_6284 or MetaCyc_GHD9_4986_MONOMER

19. Butanoyl-CoA:(acceptor) 2,3-oxidoreductase, EC 1.3.1.44, 1.3.8.1, 1.3.99.2
   H(+) + NADH(2-) + crotonoyl-CoA(4-) <=> butanoyl-CoA + NAD(+)  (intracellular)
   Genes: Bcenmc03_1641 or Bcenmc03_3304 or Bcenmc03_4269 or Bcenmc03_4335 or Bcenmc03_6507 or Bcenmc03_6654 or Bcenmc03_6853

20. Butanoyl-CoA:oxygen 2-oxidoreductase, EC 1.3.3.6, 1.3.8.1, 1.3.8.7, 1.3.99.-, 1.3.99.2, 1.3.99.3
   H(+) + crotonoyl-CoA(4-) + FADH2 <=> H(+) + butanoyl-CoA + FAD  (intracellular)
   Genes: Bcenmc03_1641 or Bcenmc03_3304 or Bcenmc03_4269 or Bcenmc03_4335 or Bcenmc03_6507 or Bcenmc03_6654 or Bcenmc03_6853

21. Butanoyl-CoA:acetate CoA-transferase, EC 2.8.3.8
   acetyl-CoA(4-) + butyrate <=> butanoyl-CoA + acetate  (intracellular)
   Genes: MetaCyc_GHD9_6986_MONOMER

22. 4-aminobutanoate:2-oxoglutarate aminotransferase, EC 2.6.1.19
   4-oxobutanoate + L-glutamate <=> 4-aminobutanoate + 2-oxoglutarate  (intracellular)
   Genes: Bcenmc03_4909 or MetaCyc_GHD9_4987_MONOMER

23. 4-aminobutyrate transaminase (pyruvate dependent), EC 2.6.1.-, 2.6.1.96
   4-oxobutanoate + L-alanine zwitterion <=> 4-aminobutanoate + pyruvate  (intracellular)
   Genes: Bcenmc03_4909

24. Succinate:ubiquinone oxidoreductase, EC 1.3.5.1
   succinate(2-) + Ubiquinone <=> Ubiquinol + fumarate(2-)  (intracellular)
   Genes: Bcenmc03_3591 or Bcenmc03_3592 or Bcenmc03_3593 or Bcenmc03_3594 or Bcenmc03_6095

25. Maleate cis-trans-isomerase, EC 5.2.1.1
   fumarate(2-) <=> maleate(2-)  (intracellular)
   Genes: Bcenmc03_3484 or Bcenmc03_6238

26. (R)-3-((R)-3-Hydroxybutanoyloxy)-butanoate hydroxybutanoylhydrolase, EC 3.1.1.22
   H2O + (R)-3-[(R)-3-hydroxybutanoyloxy]butanoate <=> H(+) + 2 (R)-3-hydroxybutanoate  (intracellular)
   Genes: Bcenmc03_0812

27. R05118, EC 3.1.1.75
   (R)-3-[(R)-3-hydroxybutanoyloxy]butanoate + Poly[(R)-3-hydroxybutanoate]x <=> H2O + poly(3-hydroxybutyrate)  (intracellular)
   Genes: Bcenmc03_2347

Genes: Bcenmc03_1929, Bcenmc03_2747, Bcenmc03_2890, Bcenmc03_3893, Bcenmc03_5234, Bcenmc03_5774, Bcenmc03_6769, Bcenmc03_0516, Bcenmc03_2926, Bcenmc03_6834, Bcenmc03_6879, MetaCyc_GHD9_6901_MONOMER, MetaCyc_GHD9_6921_MONOMER, MetaCyc_GHD9_6922_MONOMER, MetaCyc_GHD9_6926_MONOMER, MetaCyc_GHD9_6933_MONOMER, MetaCyc_GHD9_6934_MONOMER, MetaCyc_GHD9_6935_MONOMER, MetaCyc_GHD9_6941_MONOMER, MetaCyc_GHD9_6966_MONOMER, MetaCyc_GHD9_6967_MONOMER, MetaCyc_GHD9_6978_MONOMER, MetaCyc_GHD9_6989_MONOMER, MetaCyc_GHD9_6990_MONOMER, MetaCyc_GHD9_6995_MONOMER, MetaCyc_GHD9_3522_MONOMER, MetaCyc_GHD9_4043_MONOMER, MetaCyc_GHD9_4841_MONOMER, MetaCyc_GHD9_4843_MONOMER, MetaCyc_GHD9_5117_MONOMER, MetaCyc_GHD9_5410_MONOMER, MetaCyc_GHD9_5411_MONOMER, MetaCyc_GHD9_5858_MONOMER, MetaCyc_GHD9_529_MONOMER, MetaCyc_GHD9_532_MONOMER, MetaCyc_GHD9_2318_MONOMER, MetaCyc_GHD9_2818_MONOMER, MetaCyc_GHD9_3000_MONOMER, Bcenmc03_1641, Bcenmc03_3304, Bcenmc03_4269, Bcenmc03_4335, Bcenmc03_6507, Bcenmc03_6654, Bcenmc03_6853, Bcenmc03_0514, Bcenmc03_1814, Bcenmc03_1927, Bcenmc03_2783, Bcenmc03_6708, Bcenmc03_6768, Bcenmc03_6898, Bcenmc03_1664, Bcenmc03_2980, Bcenmc03_4804, MetaCyc_GHD9_3054_MONOMER, Bcenmc03_2236, Bcenmc03_4526, MetaCyc_GHD9_4604_MONOMER, MetaCyc_GHD9_2298_MONOMER, Bcenmc03_1443, Bcenmc03_1444, Bcenmc03_4908, Bcenmc03_5948, Bcenmc03_6284, MetaCyc_GHD9_4986_MONOMER, Bcenmc03_4909, MetaCyc_GHD9_4987_MONOMER, Bcenmc03_0152, Bcenmc03_2287, Bcenmc03_2288, Bcenmc03_3741, Bcenmc03_6968, MetaCyc_GHD9_3818_MONOMER, MetaCyc_GHD9_2355_MONOMER, MetaCyc_GHD9_2356_MONOMER, Bcenmc03_1813, Bcenmc03_2782, Bcenmc03_0812, Bcenmc03_1815, Bcenmc03_2347, Bcenmc03_3812, Bcenmc03_4532, Bcenmc03_3484, Bcenmc03_6238, Bcenmc03_1219, Bcenmc03_1486, Bcenmc03_1861, Bcenmc03_1862, Bcenmc03_1863, Bcenmc03_2153, Bcenmc03_2154, Bcenmc03_2155, Bcenmc03_6874, Bcenmc03_6875, Bcenmc03_6877, Bcenmc03_3591, Bcenmc03_3592, Bcenmc03_3593, Bcenmc03_3594, Bcenmc03_6095, MetaCyc_GHD9_6986_MONOMER

Subsystem: Butanoate metabolism